Sulfur metabolism in Bacillus cereus VDM034
Subsystem of AGORA2 Bacillus cereus VDM034, a genome-scale metabolic model of Bacillus cereus VDM034, version 2.01. It holds 12 reactions and 29 genes.

1. S-Alkyl-L-cysteine S-oxide alkyl-sulfenate-lyase (ACOASL)
   S-Alkyl-L-cysteine S-oxide <-> 2-aminoacrylic acid + Alkyl sulfenate  (cytosol)
   Genes: IKO_RS20615 or WP_002191051.1 or WP_002034121.1 or IKO_RS17495 or WP_002088638.1

2. Adenosine phosphosulfate reductase (Menaquinol) (APSRmq), EC 1.8.4.8
   Menaquinol 8 + Phosphoadenosine phosphosulfate -> 2 H+ + Menaquinone 8 + adenosine 3,5-bismonophosphate(4-) + Sulfite  (cytosol)
   Genes: 1053248.3.927_12.peg

3. Sulfite reductase (ferredoxin) (FXXRDO), EC 1.8.7.1
   3 Oxidized ferredoxin + 3 H2O + Hydrogen sulfide <-> 3 Reduced ferredoxin + 2 H+ + Sulfite  (cytosol)
   Genes: IKO_RS04610

4. sulfite reductase (NADPH2) (SULRi), EC 1.8.1.2
   5 H+ + 3 NADPH + Sulfite -> 3 H2O + Hydrogen sulfide + 3 NADP+  (cytosol)
   Genes: 1053248.3.4102_15.peg

5. Thiosulfate thiol sulfurtransferase (TSULST)
   2 Reduced glutathione + thiosulfate(2-) <-> Oxidized glutathione + Hydrogen sulfide + Sulfite  (cytosol)
   Genes: IKO_RS18330 or IKO_RS18165 or WP_002015930.1 or WP_002190770.1 or WP_002129219.1

6. thiol-containing-reductant:hydroperoxide oxidoreductase (H2O2OR)
   2 Aryl thiol + Hydroperoxide <-> H2O + alcohol + Oxidized thiol-containing reductant (R-S-S-R)  (cytosol)
   Genes: WP_002029647.1 or WP_000924420.1

7. 2-mercaptoethanesulfonate,acetoacetate:NADP+ oxidoreductase (MESAAOR)
   Acetoacetate + Coenzyme M + NADP+ <-> CO2 + NADPH + 2-(2-Oxopropylthio)ethanesulfonate  (cytosol)
   Genes: WP_002089563.1

8. S-Methyl-3-phospho-1-thio-D-glycerate phosphohydrolase (MPTGPH)
   H2O + S-Methyl-3-phospho-1-thio-D-glycerate <-> H+ + S-Methyl-1-thio-D-glycerate + phosphate  (cytosol)
   Genes: WP_002189474.1 or IKO_RS07980

9. Sulfoacetaldehyde acetyltransferase (SACALDACT), EC 2.3.3.15
   phosphate + Sulfoacetaldehyde -> Acetyl phosphate + H+ + Sulfite  (cytosol)
   Genes: IKO_RS08500

10. FMN-dependent monooxygenase taurine (TFMO2)
   Reduced FMN + O2 + Taurine -> Aminoacetaldehyde + FMN + H2O + H+ + Sulfite  (cytosol)
   Genes: WP_002188553.1 or WP_003189675.1 or IKO_RS11270

11. AMP,sulfite:thioredoxin-disulfide oxidoreductase(adenosine-5-phosphosulfate-forming) (PAAMOR), EC 1.8.4.10
   H2O + Phosphoadenosine phosphosulfate + Reduced thioredoxin -> AMP + 2 H+ + phosphate + Sulfite + Oxidized thioredoxin  (cytosol)
   Genes: IKO_RS04595 and IKO_RS04595

12. Thioredoxin reductase (EC 1.8.1.9) (TRDRr)
   H+ + NADPH + Oxidized thioredoxin <-> NADP+ + Reduced thioredoxin  (cytosol)
   Genes: IKO_RS21625 or WP_002189818.1 or IKO_RS20710 or IKO_RS04960 or IKO_RS27060 or IKO_RS10545

Genes: IKO_RS20615, WP_002191051.1, WP_002034121.1, IKO_RS17495, WP_002088638.1, 1053248.3.927_12.peg, IKO_RS04610, WP_002029647.1, WP_000924420.1, WP_002089563.1, WP_002189474.1, IKO_RS07980, IKO_RS04595, IKO_RS08500, 1053248.3.4102_15.peg, WP_002188553.1, WP_003189675.1, IKO_RS11270, IKO_RS21625, WP_002189818.1, IKO_RS20710, IKO_RS04960, IKO_RS27060, IKO_RS10545, IKO_RS18330, IKO_RS18165, WP_002015930.1, WP_002190770.1, WP_002129219.1